Exchange/demand reaction in Escherichia coli P0298942 14
Subsystem of AGORA2 Escherichia coli P0298942 14, a genome-scale metabolic model of Escherichia coli P0298942 14, version 2.01. It holds 577 reactions and 106 genes.

1. Demand for ATP, Cytosolic
   ATP + H2O -> ADP + H+ + phosphate  (cytosol)

2. DNA replication
   -> DNA replication  (cytosol)
   Genes: unknown gene and ECP029894214_RS19000 and unknown genes and (ECP029894214_RS07240 or ECP029894214_RS01995) and ECP029894214_RS15590 and ECP029894214_RS03630 and ECP029894214_RS06700 and ECP029894214_RS10140 and ECP029894214_RS19790 and ECP029894214_RS03645 and ECP029894214_RS03110 and ECP029894214_RS16485 and (ECP029894214_RS23780 or ECP029894214_RS20790 or ECP029894214_RS06525) and ECP029894214_RS10935 and ECP029894214_RS02545 and ECP029894214_RS06745 and unknown genes and ECP029894214_RS03635 and ECP029894214_RS21235

3. Protein biosynthesis
   -> Protein biosynthesis  (cytosol)
   Genes: ECP029894214_RS09200 and ECP029894214_RS06015 and ECP029894214_RS06530 and ECP029894214_RS23115 and ECP029894214_RS05495 and ECP029894214_RS23180 and ECP029894214_RS23190 and ECP029894214_RS13980 and ECP029894214_RS10195 and ECP029894214_RS23160 and ECP029894214_RS03990 and ECP029894214_RS03625 and ECP029894214_RS23070 and ECP029894214_RS23085 and ECP029894214_RS02360 and ECP029894214_RS05720 and ECP029894214_RS13575 and ECP029894214_RS17460 and ECP029894214_RS23125 and ECP029894214_RS23135 and ECP029894214_RS23105 and (ECP029894214_RS20695 or ECP029894214_RS23095) and ECP029894214_RS09215 and ECP029894214_RS23185 and ECP029894214_RS0124260 and ECP029894214_RS05910 and ECP029894214_RS23140 and ECP029894214_RS18990 and unknown gene and ECP029894214_RS23175 and ECP029894214_RS09665 and ECP029894214_RS21310 and ECP029894214_RS23200 and ECP029894214_RS01170 and ECP029894214_RS04385 and ECP029894214_RS00890 and ECP029894214_RS0124010 and ECP029894214_RS22005 and ECP029894214_RS04390 and ECP029894214_RS23110 and ECP029894214_RS23195 and ECP029894214_RS02355 and ECP029894214_RS03995 and ECP029894214_RS23150 and unknown gene and ECP029894214_RS23165 and ECP029894214_RS01175 and ECP029894214_RS23040 and ECP029894214_RS05715 and ECP029894214_RS23120 and ECP029894214_RS23130 and ECP029894214_RS01180 and ECP029894214_RS05490 and ECP029894214_RS23090 and ECP029894214_RS13580 and ECP029894214_RS21215 and ECP029894214_RS11510 and unknown gene and ECP029894214_RS17270 and ECP029894214_RS13585 and ECP029894214_RS23145 and ECP029894214_RS02350 and ECP029894214_RS23155 and ECP029894214_RS12830 and ECP029894214_RS05915 and ECP029894214_RS05280 and ECP029894214_RS12780 and ECP029894214_RS16535 and (ECP029894214_RS0124110 or ECP029894214_RS20690 or ECP029894214_RS02540) and ECP029894214_RS23170 and (ECP029894214_RS01645 or ECP029894214_RS07940) and unknown gene and ECP029894214_RS19520 and ECP029894214_RS13570 and ECP029894214_RS08880 and ECP029894214_RS23080 and ECP029894214_RS13565

4. RNA transcription
   -> RNA transcription  (cytosol)
   Genes: unknown gene and ECP029894214_RS05995 and unknown gene and ECP029894214_RS03620 and ECP029894214_RS09210 and ECP029894214_RS10480 and unknown gene and ECP029894214_RS02345 and ECP029894214_RS23075 and ECP029894214_RS06520 and ECP029894214_RS06575 and ECP029894214_RS02340 and ECP029894214_RS09400

Boundary reactions, cytosol, leaves the system: 4-Hydroxy-benzyl alcohol; 5-deoxyribose; 5-Methylthio-D-ribose; S-Adenosyl-4-methylthio-2-oxobutanoate; glycolaldehyde; Hydroquinone; Sodium; Biotin; 5-Deoxyadenosine; glycine betaine; KDO(2)-lipid IV(A) with laurate; [ThiS protein].

Boundary reactions, cytosol, both ways: 4,5-dihydroxy-2,3-pentanedione; Produced biomass; Peptidoglycan polymer (n-1 subunits); 5,6-Dimethylbenzimidazole; Sulfur; Thiocarboxy-[ThiS protein].

Boundary reactions, extracellular space, both ways: 1,5-Diaminopentane; 1-hydroxy S-ibuprofen; 1-hydroxy S-ibuprofen-glucuronide; 1-OH-midazolam-glucuronide; 1-OH-midazolam; 2-Dehydro-3-deoxy-D-gluconate; 2-Demethylmenaquinone 8; 2-hydroxy-atorvastatin-acid / ortho-hydroxy-atorvastatin acid; 2-hydroxy-atorvastatin-acyl-glucuronide; 2-hydroxy-atorvastatin-lactone / ortho-hydroxy-atorvastatin lactone; 2-hydroxy-atorvastatin-lactone-glucuronide; 2-hydroxy-S-ibuprofen; 2-hydroxy S-ibuprofen-glucuronide; 2-Hydroxyphenylacetate; 2-Oxobutanoate; 2-Hydroxycarbamazepine; 2-Hydroxy Carbamazepine Glucuronide; 2-Hydroxymetronidazole; 2-Hydroxymetronidazole Glucuronide; (3,4-dihydroxyphenyl)acetate; L-dopa; 3-hydroxy S-ibuprofen; 3-hydroxy S-ibuprofen-glucuronide; 3-Hydroxyphenylacetate; 3-methoxy-acetaminophen; 3-Hydroxycarbamazepine; 3-Hydroxy Carbamazepine Glucuronide; 3-Hydroxydesloratadine; 3-Hydroxydesloratadine Glucuronide; 3-Hydroxy N-Desethylamiodarone (3-Hydroxy_MDEA) (M8); 3-Hydroxy N-Desethylamiodarone Glucuronide (3-Hydroxy_MDEA_Glc) (M15); 3-Hydroxymorphinan; 3-Hydroxymorphinan O-Glucuronide; 4-Aminobutanoate; 4-Aminobenzoate; 4-Dehydroxytempol; 4-Dehydroxytempol 1-O-Glucuronide; 4-OH-midazolam-glucuronide; 4-Hydroxydiclofenac; 4-Hydroxydiclofenac Glucuronide; 4-Hydroxybenzyl Ketoprofen; 4-Hydroxybenzyl Ketoprofen Glucuronide; 4-Hydroxy Levamisole (M1); 4-Hydroxy Levamisole Glucuronide; 4-Hydroxymethamphetamine; 4-Hydroxymethamphetamine Glucuronide; 4-Hydroxypropanolol; 4-Hydroxypropranolol Glucuronide; 4-Hydroxytriazolam; 4-Hydroxy Triazolam Glucuronide; 4-Hydroxyvoriconazole; 4-Hydroxyvoriconazole Glucuronide; 4-OH-midazolam; 5-Aminosalicylic Acid (Mesalamine); 5-Fluorouracil; 5-Methyltetrahydrofolate; 5-Hydroxy-Sulfapyridine; 5-Hydroxy-Sulfapyridine-O-Glucuronide; 5-hydroxy-fluvastatin; 5-hydroxy-fluvastatin-glucuronide; 6-beta-OH-gliclazide; 6-beta-OH-gliclazide-glucuronide; 6-hydroxy-fluvastatin; 6-hydroxy-fluvastatin-glucuronide; 7-Aminoclonazepam; 7-beta-OH-gliclazide; 7-beta-OH-gliclazide-glucuronide; 7-Dehydrochenodeoxycholate; 3alpha,12alpha-Dihydroxy-7-oxo-5beta-cholanate; 7-hydroxy-Efavirenz; 7-hydroxy-Efavirenz Glucuronide; 8,14-Dihydroxyefavirenz; 8,14-Dihydroxyefavirenz Glucuronide; 8-hydroxy-Efavirenz; 8-hydroxy-Efavirenz Glucuronide; chenodeoxycholate; L-cysteate(1-); N-Hydroxylated Phenacetin; N-Hydroxylated Phenacetin Glucuronide; R-6-Hydroxywarfarin; R-6-Hydroxywarfarin Glucuronate; R-7-Hydroxywarfarin; R-7-Hydroxy Warfarin Glucuronate; R-8-Hydroxywarfarin; R-8-Hydroxywarfarin Glucuronate; S-4-Hydroxywarfarin; S-4-Hydroxywarfarin Glucuronate; S-6-Hydroxywarfarin; S-6-Hydroxywarfarin Glucuronate; Acetate; N-Acetyl-5-Aminosalicylic Acid; Acetyl 4-Aminobenzoylglycine; Acetyl 4-Aminobenzoylglycine Glucuronide; Acetoacetate; Acetaldehyde; N-acetyl-D-glucosamine; N-Acetylisoniazid; acetaminophen/ paracetamol; Acetaminophen Glucuronide; Acetaminophen glucuronide; Adenosine; Adenosylcobalamin; 2-Oxoglutarate; D-alanine; L-alanine; L-alanyl-L-aspartate; L-alanyl-L-glutamine; L-alanyl-L-glutamate; L-alanylglycine; L-alanyl-L-histidine; L-alanyl-L-leucine; L-alanyl-L-threonine; Allantoin; 4-Hydroxyalprazolam; 4-Hydroxyalprazolam Glucuronide; Alpha-Hydroxyalprazolam; Alpha-Hydroxyalprazolam Glucuronide; Desmethylalfentanil (AM14); Desmethylalfentanil Glucuronide (AM14 Glucuronide); AM1c (cyclosporine); AM1c-glucuronide (cyclosporine); N-(4-Hydroxyphenyl)Propanamide (AM5); N-(4-Hydroxyphenyl)Propanamide Glucuronide (AM5 Glucuronide); Desmethylnoralfentanil (AM6); Desmethylnoralfentanil Glucuronide (AM6 Glucuronide); Amiodarone; Carboxylamiodarone (M12); Carboxylamiodarone Glucuronide (M19); Amiodarone Glucuronide (M16); 4-Aminobenzoylglycine; 4-Aminobenzoylglycine Glucuronide; Oxidation Product Of M3 M6; Amantadine M6 Glucuronide; 7-Amino Nitrozepam; L-arabinose; Arbutin; L-arginine; L-asparagine; arsenite; arsenate; L-aspartate; atorvastatin-acid; atorvastatin-acyl-glucuronide / G2; atorvastatin-ether-glucuronide -G1; atorvastatin-lactone; atorvastatin-lactone-ether-glucuronide / G3; (Bis-(P-Hydroxyphenyl)-Pyridyl-2-Methane; Bis-(P-Hydroxy-Phenyl)-Pyridyl-2-Methane Glucuronide; BILR 355; BILR M10.

Boundary reactions, extracellular space, both ways: BILR M12; BILR M14; BILR M15; BILR M16; BILR M7; Bosentan; Bosentan Glucuronide; Biotin; Butyrate; butanesulfonate; benzoate; Benzoic Acid Glucuronide; Benzamide; calcium(2+); S-carboxy ibuprofen; S-carboxy ibuprofen glucuronide; Cob(I)alamin; Cob(II)alamin; Carbamazepine; Carbamazepine Glucuronide; Cadmium; CD6168; CD6168 Glucuronide; L-cysteinylglycine; Chloramphenicol; Chloramphenicol 3-Glucuronide; Choline; Cholate; Citrate; Chloride; Celecoxib; Carboxycelecoxib; Carboxycelecoxib Glucuronide; Celecoxib Glucuronide; Clopidogrel Carboxylic Acid; Clopidogrel Acyl-Beta-D-Glucuronide; Carbon dioxide; Co2+; L-Carnitine; cerivastatin-M1; cerivastatin-M23; cytosine; crotonobetaine; Cu2+; cerivastatin-M1-glucuronide; cerivastatin-M23-glucuronide; Cyanate; Cytidine; Clonazepam; Deaminated Amiodarone (M5); Deaminated Amiodarone Glucuronide (M14); 2-deoxyadenosine; Diclofenac; Diclofenac Acyl Glucuronide; Deoxycytidine; Di-N-Desethylamiodarone (DDEA); Di-N-Desethylamiodarone Glucuronide Conjugate (DDEA_Glc); Desmethylastemizole; Desmethylastemozole Glucuronide; Gemcitabine; 2,2-Difluorodeoxyuridine; Deoxyguanosine; 2,3-dihydroxicinnamic acid; 3-(2,3-Dihydroxyphenyl)propanoate; Digoxin; Digoxin 16-Glucuronide; Deoxyinosine; Deleobuvir; Deleobuvir Glucuronide; Dimethylamine; Dimethyl sulfide; Dimethyl sulfoxide; 5-O-Desmethyl Donepezil; 6-O-Desmethyldonepezil; Donepezil Metabolite M11; Donepezil Metabolite M12; Donepezil Metabolite M13; Donepezil Metabolite M14; Donepezil Metabolite M9; Etravarine Dihydroxylated (M4, M5, M6); Etravarine Dihydroxylated Glucuronide; Dihydroxyvoriconazole; Dihydroxyvoriconazole Glucuronide; Dopamine; 2-deoxy-D-ribose; Deoxyuridine; Dextrorphan; Dextrorphan O-Glucuronide; Efavirenz; Efavirenz Glucuronide; Eltrombopag; Eltrombopag Glucuronide (M2); Eltrombopag M3 (Glucuronide Conjugate); Eltrombopag M4 (Glucuronide Conjugate); Estradiol c; 17beta-estradiol 3-glucosiduronic acid; Estriol c; 16-Glucuronide-estriol; Estrone cytosol; estrone 3-glucosiduronic acid; Ethanolamine; ethanesulfonate; Ethanol; Ezetimibe; Ezetimibe Glucuronide; formaldehyde; 5-Fluorocytosine; Fe2+; Fe3+; Ferrichrome; Folate; Formate; D-Fructose; D-Fructuronate; L-Fucose 1-phosphate; Fumarate; fluvastatin; fluvstatin-glucuronide; des-isopropyl-dihydro-fluvastatin-tetranor; des-isopropyl-dihydro-fluvastatin-tetranor-glucuronide; D-Glucose 6-phosphate; D-Galactose; D-Galactarate; D-Galactonate; galactitol; D-Galacturonate; D-Glucosamine; gamma-butyrobetaine; glucuronide-conjugate of 3-methoxy-acetaminophen; D-glucose; D-gluconate; D-glucarate(2-); D-glucuronate; L-glutamine; Galantamine; Galantamine Glucuronide; L-glutamate; Glycine; Glycyl-L-asparagine; Glycyl-L-aspartate; glycine betaine; Glycerol; Glycerol 3-phosphate; glycolate; Gly-Cys; Glycyl-L-glutamine; Glycyl-L-glutamate; Glycylleucine; Glycyl-L-methionine; Glycylphenylalanine.

Boundary reactions, extracellular space, both ways: Glycylproline; Glycyl-L-tyrosine; Gemfibrozil; Gemfibrozil 1-O-Beta-Glucuronide; Gemfibrozil M1 (4-Ring Hydroxylated Metabolite); Gemfibrozil M2 (Benzyl Alcohol Metabolite); Gemfibrozil M3 (Benzoic Acid Metabolite); M3 Glucuronide; M2 Glucuronide; M1 Glucuronide; Guanosine; glucuronide-thiomethyl-acetaminophen conjugate; proton; Hydrogen; Water; Hexadecanoate (n-C16:0); hexanesulfonate; Hg2+; L-histidine; Hesperetin; Hesperetin 3,7-Diglucuronide; Hesperetin 3-O-Glucuronide (Aglycone Of Hesperidin); Hesperetin 3-O-Sulfate; Hesperetin 3-O-Glucuronide 7-Sulfate; Hesperetin 7-O-Glucuronide (Aglycone Of Hesperidin); Hesperetin 7-O-Sulfate; Hesperetin 7-O-Glucuronide 3-Sulfate; Hypoxanthine; ibuprofen-S; ibuprofen acyl glucuronide; L-Idonate; L-isoleucine; Indomethacin; Indomethacin Glucuronide; indole-3-acetate; Indole; Inosine; Indinavir; Indanyl Glucuronide M1; Isethionic acid; Isoniazid; Isosorbide 5-Mononitrate; Isosorbide 5-Mononitrate 2-Beta-D-Glucuronide; potassium; Ketoprofen (2-(3-Benzoylphenyl)Propionic Acid); Ketoprofen Glucuronide; D-lactate; L-lactate; Lactulose; Lactose; L-leucine; Losartan-E3174/ losartan-M6; Losartan; Losartan-N1-glucuronide; Losartan-M4 (glucuronide derivative); Losartan-N2-glucuronide / Losartan-M7; L-lysine; L-malate; Maltose; Maltohexaose; maltotriose; D-Mannose; D-Mannose 6-phosphate; mannotriose (beta-1,4); Midazolam; Midazolam Glucuronide; Midazolam-Glucuronide; Melibiose; methanol; D-Methionine; L-methionine; L-methionyl-L-alanine; L-methionine-R-sulfoxide; L-Methionine Sulfoxide; magnesium; Misonidazole; Misonidazole Glucuronide; Mn2+; D-Mannitol; 3-(n-Morpholino)Propanesulfonic Acid; Menaquinone 7; Menaquinone 8; Morphine; Morphine 3-Glucuronide; Morphine 6-Glucuronide; methanesulfonate; Metronidazole; Metronidazole Beta-D-Glucuronide; Sodium; Nicotinate; Nicotinamide; Nitrosochloramphenicol; Ammonium; NMN; Nitrite; Nitrate; Nisoldipine (M5); Nisoldipine (M5) Glucuronide; Norverapamil; Norverapamil Glucuronide; Nitrazepam, Benzalin, Neozepam; O2; octadecanoate (n-C18:0); O-Desmethylepigalantamine; O-Desmethylepigalantamine Glucuronide; O-Desmethylgalantamine; O-Desmethylgalantamine Glucuronide; Etravarine Monohydroxylated (M1, M2, M3); Etravarine Monohydroxylated Glucuronide (M7); P-Hydroxyphenobarbital; Phenobarbital O-Glucuronide; Ornithine; phenylacetate; Lead; p-Cresol; L-phenylalanine; Protoheme; p-hydroxyphenylpropionic acid; 3-(3-Hydroxyphenyl)Propionate Glucuronide; Phenacetin Glucuronide; hydrogenphosphate; Pimelate; (R)-Pantothenate; Propionate; Diphosphate; Phenylpropanoate; L-proline; Probenecid; Probenecid Acyl Beta-D-Glucuronide; Prontosil; Prontosil Glucuronide; Propranolol; Propranolol Glucuronide; Paroxetine Mi; Paroxetine Mii; Paroxetine Mii Glucuronide; Paroxetine Mi Glucuronide; Putrescine; pitavastatin; pitavastatin-glucuronide; pravastatin; pravastatin glucuronide; Pyridoxamine; Pyridoxal; Pyridoxine; Ubiquinone-8; R406; Lactam N-Glucuronide Of R406; R529; Glucuronide R529.

Boundary reactions, extracellular space, both ways: R788 (Fostamatinib); Regorafenib; regorafenib-N-ß-glucuronide; Repaglinide; Repaglinide Acyl-Beta-D-Glucuronide; D-ribose; Riboflavin; L-Rhamnose; SKF 104557 (N-Despropyl Ropinirole); SKF 104557 Carbamyl Glucuronide; SKF 96990; SKF 96990 Glucuronide; Hydroxy Ropinirole; SKF 89124 Glucuronide; rosuvastatin; rosuvastatin-glucuronide; Salicin; Sb-611855 (Intermediate Of M3); Sb_Y (Intermediate Of M4); D-glucitol; SCH 488128; SCH 57871; SCH 57871 Glucuronide; selenate; selenite; D-serine; L-serine; Nw 1689 (N-Dealkylated Safinamide); Nw 1689 Acyl Glucuronide; Sulfathiazole; Sulfathiazole Glucuronide; Siroheme; simvastatin-acyl-glucuronide; 2-Sulfamoylacetylphenol; 2-Sulfamoylacetylphenol Glucuronide; simvastatin dihydroxy acid form; SN-38; SN38 glucuronide; sulfate; Spermidine; Sulfinpyrazone; Sulfinpyrazone Glucuronide; Sulfinpyrazone Sulfone; Sulfinpyrazone Sulfone Glucuronide; Sitagliptin; Sitagliptin M3 (Ether Glucuronide Conjugate Of A Hydroxylated Derivative); Sitagliptin M4 (N-Carbomyl Glucuronide Conjugate); Succinate; Sucrose; sulfoacetate; D-Tagaturonate; N-(2-Methyl-3-Chlorophenyl)-Anthranilic Acid; Taurine; Troglitazone; Troglitazone Glucuronide; 5,6,7,8-Tetrahydrofolate; Thiamin; L-threonine; thiomethyl-sulphoxide-conjugate-acetaminophen; Thymidine; Tolfenamic Acid; Tolfenamic Acid 1A; Tolfenamic Acid 1B; Tolfenamic Acid 1X; Tolfenamic Acid 2; Tolfenamic Acid 2A; Tolfenamic Acid 3; Tolfenamic Acid 4; N-(2-Hydroxymethyl-3-Chlorophenyl)-Anthranilic Acid; N-(2-Hydroxymethyl-3-Chloro-4-Hydroxyphenyl)-Anthranilic Acid; N-(2-Formyl-3-Chlorophenyl) Anthranilic Acid; N-(2-Methyl-3- Chloro-4-Hydroxyphenyl)-Anthranilic Acid; Tolfenamic Acid M4A; N-(2-Methyl-3-Chloro-5-Hydroxyphenyl)-Anthranilic Acid; Tolfenamic Acid M5A; Tolfenamic Acid M5B; N-(2-Carboxy-3-Chlorophenyl)-Anthranilic Acid; N-(2-Methyl-3-Chloro-4-Metoxyphenyl)-Anthranilic Acid; Telmisartan; Telmisartan Glucuronide; trimethylamine; thiomethyl-conjugate-acetaminophen; Trimethylamine N-oxide; Tolcapone; Tolcapone N-Acetyl Amino Metabolite; Tolcapone N-Acetyl Amino Glucuronide; Tolcapone Amine Derivative; Tolcapone Amine Glucuronide; Tolcapone 3-Beta-D-Glucuronide; Tempol 1-O-Glucuronide And 4-O-Glucoside; Tempol 4-O-Glucoside; Tempol 4-O-Glucuronide; Tempol Hydroxylamine; Trehalose; L-tryptophan; thiomethyl-sulphoxide-acetaminophen-glucuronide; thiosulfate(2-); tetradecanoate (n-C14:0); L-tyrosine; uracil; Uridine; L-valine; Xanthine; aldehydo-D-xylose; Zinc.

Genes: ECP029894214_RS19000, ECP029894214_RS07240, ECP029894214_RS01995, ECP029894214_RS15590, ECP029894214_RS03630, ECP029894214_RS06700, ECP029894214_RS10140, ECP029894214_RS19790, ECP029894214_RS03645, ECP029894214_RS03110, ECP029894214_RS16485, ECP029894214_RS23780, ECP029894214_RS20790, ECP029894214_RS06525, ECP029894214_RS10935, ECP029894214_RS02545, ECP029894214_RS06745, ECP029894214_RS03635, ECP029894214_RS21235, ECP029894214_RS09200, ECP029894214_RS06015, ECP029894214_RS06530, ECP029894214_RS23115, ECP029894214_RS05495, ECP029894214_RS23180, ECP029894214_RS23190, ECP029894214_RS13980, ECP029894214_RS10195, ECP029894214_RS23160, ECP029894214_RS03990, ECP029894214_RS03625, ECP029894214_RS23070, ECP029894214_RS23085, ECP029894214_RS02360, ECP029894214_RS05720, ECP029894214_RS13575, ECP029894214_RS17460, ECP029894214_RS23125, ECP029894214_RS23135, ECP029894214_RS23105, ECP029894214_RS20695, ECP029894214_RS23095, ECP029894214_RS09215, ECP029894214_RS23185, ECP029894214_RS0124260, ECP029894214_RS05910, ECP029894214_RS23140, ECP029894214_RS18990, ECP029894214_RS23175, ECP029894214_RS09665, ECP029894214_RS21310, ECP029894214_RS23200, ECP029894214_RS01170, ECP029894214_RS04385, ECP029894214_RS00890, ECP029894214_RS0124010, ECP029894214_RS22005, ECP029894214_RS04390, ECP029894214_RS23110, ECP029894214_RS23195, ECP029894214_RS02355, ECP029894214_RS03995, ECP029894214_RS23150, ECP029894214_RS23165, ECP029894214_RS01175, ECP029894214_RS23040, ECP029894214_RS05715, ECP029894214_RS23120, ECP029894214_RS23130, ECP029894214_RS01180, ECP029894214_RS05490, ECP029894214_RS23090, ECP029894214_RS13580, ECP029894214_RS21215, ECP029894214_RS11510, ECP029894214_RS17270, ECP029894214_RS13585, ECP029894214_RS23145, ECP029894214_RS02350, ECP029894214_RS23155, ECP029894214_RS12830, ECP029894214_RS05915, ECP029894214_RS05280, ECP029894214_RS12780, ECP029894214_RS16535, ECP029894214_RS0124110, ECP029894214_RS20690, ECP029894214_RS02540, ECP029894214_RS23170, ECP029894214_RS01645, ECP029894214_RS07940, ECP029894214_RS19520, ECP029894214_RS13570, ECP029894214_RS08880, ECP029894214_RS23080, ECP029894214_RS13565, ECP029894214_RS05995, ECP029894214_RS03620, ECP029894214_RS09210, ECP029894214_RS10480, ECP029894214_RS02345, ECP029894214_RS23075, ECP029894214_RS06520, ECP029894214_RS06575, ECP029894214_RS02340, ECP029894214_RS09400